One subsystem of akk_GCF_018847015.1 (Zhangjyfree/fast-mic-manuscript), a genome-scale metabolic model of an organism or community that the file does not name: 76 reactions and 21 genes.

- H2O + Chitobiose => 2 N-Acetyl-D-glucosamine in the cytosol. chitobiose N-acetylglucosaminohydrolase (EC 3.2.1.52), encoded by NZ_CP072018_1_1198 or NZ_CP072018_1_1310 or NZ_CP072018_1_2166 or NZ_CP072018_1_2367 or NZ_CP072018_1_2368 or NZ_CP072018_1_2549 or NZ_CP072018_1_74 or NZ_CP072018_1_749 or NZ_CP072018_1_918. KEGG R00022, R06141; MetaNetX MNXR95628.
- H2O + Galactosylglycerol => Glycerol + Galactose in the cytosol. Galactosylglycerol galactohydrolase (EC 3.2.1.22), encoded by NZ_CP072018_1_1384 or NZ_CP072018_1_937. KEGG R01104; MetaNetX MNXR100115.
- H2O + Galactinol => Galactose + L-Inositol in the cytosol. 3-O-alpha-D-Galactosyl-1D-myo-inositol galactohydrolase (EC 3.2.1.22), encoded by NZ_CP072018_1_1384 or NZ_CP072018_1_937. KEGG R01194, R06093; MetaNetX MNXR99984.
- H2O + Epimelibiose => Galactose + D-Mannose in the cytosol. Epimelibiose galactohydrolase (EC 3.2.1.22), encoded by NZ_CP072018_1_1384 or NZ_CP072018_1_937. KEGG R01329, R06142; MetaNetX MNXR97918.
- H2O + Lactose-6-phosphate => Phosphate + LACT in the cytosol. glycosyl hydrolase family 35 protein (EC 3.2.1.23), encoded by NZ_CP072018_1_1042 or NZ_CP072018_1_49 or NZ_CP072018_1_554 or NZ_CP072018_1_624 or NZ_CP072018_1_77 or NZ_CP072018_1_854 or NZ_CP072018_1_977.
- H2O + LACT => D-Glucose + Galactose in the cytosol. Lactose galactohydrolase (EC 3.2.1.23), encoded by NZ_CP072018_1_1042 or NZ_CP072018_1_49 or NZ_CP072018_1_554 or NZ_CP072018_1_624 or NZ_CP072018_1_77 or NZ_CP072018_1_854 or NZ_CP072018_1_977. KEGG R01100, R06114; MetaNetX MNXR101000.
- H2O + LACT => Galactose + ALPHA-D-GLUCOSE in the cytosol. Lactose galactohydrolase (EC 3.2.1.23), encoded by NZ_CP072018_1_1042 or NZ_CP072018_1_49 or NZ_CP072018_1_554 or NZ_CP072018_1_624 or NZ_CP072018_1_77 or NZ_CP072018_1_854 or NZ_CP072018_1_977.
- H2O + Melibiitol => Galactose + Sorbitol in the cytosol. Melibiitol galactohydrolase (EC 3.2.1.22), encoded by NZ_CP072018_1_1384 or NZ_CP072018_1_937. KEGG R02926; MetaNetX MNXR101463.
- H2O + D-Galactosyl-D-galactosyl-D-glucosyl-N-acylsphingosine => Galactose + LacCer in the cytosol. D-Galactosyl-D-galactosyl-D-glucosyl-N-acylsphingosine (EC 3.2.1.22), encoded by NZ_CP072018_1_1384 or NZ_CP072018_1_937.
- H2O + LacCer => beta D-Galactose + Glucocerebroside in the cytosol. beta-D-Galactosyl-1,4-beta-D-glucosylceramide galactohydrolase (EC 3.2.1.23), encoded by NZ_CP072018_1_1042 or NZ_CP072018_1_49 or NZ_CP072018_1_554 or NZ_CP072018_1_624 or NZ_CP072018_1_77 or NZ_CP072018_1_854 or NZ_CP072018_1_977.
- H2O + LacCer => Galactose + Glucocerebroside in the cytosol. beta-D-Galactosyl-1,4-beta-D-glucosylceramide galactohydrolase (EC 3.2.1.23), encoded by NZ_CP072018_1_1042 or NZ_CP072018_1_49 or NZ_CP072018_1_554 or NZ_CP072018_1_624 or NZ_CP072018_1_77 or NZ_CP072018_1_854 or NZ_CP072018_1_977. KEGG R03355, R06099; MetaNetX MNXR108115.
- H2O + LacCer => Glucocerebroside + alpha-D-Galactose in the cytosol. R06099 (EC 3.2.1.23), encoded by NZ_CP072018_1_1042 or NZ_CP072018_1_49 or NZ_CP072018_1_554 or NZ_CP072018_1_624 or NZ_CP072018_1_77 or NZ_CP072018_1_854 or NZ_CP072018_1_977.
- H2O + Stachyose => Galactose + Melitose in the cytosol. a-galactosidase (stachyose) (EC 3.2.1.22), encoded by NZ_CP072018_1_1384 or NZ_CP072018_1_937. KEGG R03634, R06152; MetaNetX MNXR100010.
- H2O + Melitose => Sucrose + Galactose in the cytosol. Raffinose galactohydrolase (EC 3.2.1.22), encoded by NZ_CP072018_1_1384 or NZ_CP072018_1_937. KEGG R01103, R06070; MetaNetX MNXR103419.
- H2O + Melitose => Sucrose + beta D-Galactose in the cytosol. Raffinose galactohydrolase (EC 3.2.1.22), encoded by NZ_CP072018_1_1384 or NZ_CP072018_1_937.
- H2O + Melitose => Sucrose + alpha-D-Galactose in the cytosol. Raffinose galactohydrolase (EC 3.2.1.22), encoded by NZ_CP072018_1_1384 or NZ_CP072018_1_937.
- H2O + GM4 => Neu5Ac + Cerebroside in the cytosol. Acylneuraminyl hydrolase (EC 3.2.1.18), encoded by NZ_CP072018_1_1996.
- H2O + Digalactosylceramide <=> Cerebroside + Galactose in the cytosol. alpha-galactosidase, putative / melibiase, putative / alpha-D-galactoside galactohydrolase, putative (EC 3.2.1.22), encoded by NZ_CP072018_1_1384 or NZ_CP072018_1_937.
- H2O + DGDG <=> Galactose + MGDG in the cytosol. alpha-galactosidase, putative / melibiase, putative / alpha-D-galactoside galactohydrolase, putative (EC 3.2.1.22), encoded by NZ_CP072018_1_1384 or NZ_CP072018_1_937.
- H2O + GM1 <=> Galactose + GM2 in the cytosol. glycosyl hydrolase family 35 protein (EC 3.2.1.23), encoded by NZ_CP072018_1_1042 or NZ_CP072018_1_49 or NZ_CP072018_1_554 or NZ_CP072018_1_624 or NZ_CP072018_1_77 or NZ_CP072018_1_854 or NZ_CP072018_1_977.
- H2O + GM2 => N-Acetyl-D-chondrosamine + GM3 in the cytosol. N-Acetyl-D-galactosaminyl-(N-acetylneuraminyl)-D-galactosyl-D- glucosylceramide N-acetylhexosaminohydrolase (EC 3.2.1.52), encoded by NZ_CP072018_1_1198 or NZ_CP072018_1_1310 or NZ_CP072018_1_2166 or NZ_CP072018_1_2367 or NZ_CP072018_1_2368 or NZ_CP072018_1_2549 or NZ_CP072018_1_74 or NZ_CP072018_1_749 or NZ_CP072018_1_918. KEGG R04586, R06004; MetaNetX MNXR108983.
- H2O + GM3 => Neu5Ac + LacCer in the cytosol. rxn06394 (EC 3.2.1.18), encoded by NZ_CP072018_1_1996. KEGG R03491, R05999; MetaNetX MNXR108206.
- H2O + GM3 => LacCer + 5-acetamido-3,5-dideoxy-D-glycero-alpha-D-galacto-non-2-ulopyranosonate in the cytosol. R03491 (EC 3.2.1.18), encoded by NZ_CP072018_1_1996.
- H2O + GM3 => LacCer + 5-acetamido-3,5-dideoxy-D-glycero-beta-D-galacto-non-2-ulopyranosonate in the cytosol. R03491 (EC 3.2.1.18), encoded by NZ_CP072018_1_1996.
- H2O + GM2 => Neu5Ac + GA2 in the cytosol. rxn06752 (EC 3.2.1.18), encoded by NZ_CP072018_1_1996. KEGG R04634, R06012; MetaNetX MNXR109013.
- H2O + GA2 => LacCer + N-Acetyl-D-chondrosamine in the cytosol. beta-D-Galactosyl-1,4-beta-D-glucosylceramide N-acetylhexosaminohydrolase (EC 3.2.1.52), encoded by NZ_CP072018_1_1198 or NZ_CP072018_1_1310 or NZ_CP072018_1_2166 or NZ_CP072018_1_2367 or NZ_CP072018_1_2368 or NZ_CP072018_1_2549 or NZ_CP072018_1_74 or NZ_CP072018_1_749 or NZ_CP072018_1_918. KEGG R03492, R06001; MetaNetX MNXR108207.
- H2O + GA2 => LacCer + N-Acetyl-beta-D-galactosamine in the cytosol. beta-D-Galactosyl-1,4-beta-D-glucosylceramide N-acetylhexosaminohydrolase (EC 3.2.1.52), encoded by NZ_CP072018_1_1198 or NZ_CP072018_1_1310 or NZ_CP072018_1_2166 or NZ_CP072018_1_2367 or NZ_CP072018_1_2368 or NZ_CP072018_1_2549 or NZ_CP072018_1_74 or NZ_CP072018_1_749 or NZ_CP072018_1_918.
- H2O + GM2 => GM3 + N-Acetyl-beta-D-galactosamine in the cytosol. N-Acetyl-D-galactosaminyl-(N-acetylneuraminyl)-D-galactosyl-D- glucosylceramide N-acetylhexosaminohydrolase (EC 3.2.1.52), encoded by NZ_CP072018_1_1198 or NZ_CP072018_1_1310 or NZ_CP072018_1_2166 or NZ_CP072018_1_2367 or NZ_CP072018_1_2368 or NZ_CP072018_1_2549 or NZ_CP072018_1_74 or NZ_CP072018_1_749 or NZ_CP072018_1_918.
- H2O + GM2 => GA2 + 5-acetamido-3,5-dideoxy-D-glycero-alpha-D-galacto-non-2-ulopyranosonate in the cytosol. R04634 (EC 3.2.1.18), encoded by NZ_CP072018_1_1996.
- H2O + GM2 => GA2 + 5-acetamido-3,5-dideoxy-D-glycero-beta-D-galacto-non-2-ulopyranosonate in the cytosol. R04634 (EC 3.2.1.18), encoded by NZ_CP072018_1_1996.
- H2O + Globoside => N-Acetyl-D-chondrosamine + Trihexosylceramide in the cytosol. Trihexosylceramide N-acetylhexosaminohydrolase (EC 3.2.1.52), encoded by NZ_CP072018_1_1198 or NZ_CP072018_1_1310 or NZ_CP072018_1_2166 or NZ_CP072018_1_2367 or NZ_CP072018_1_2368 or NZ_CP072018_1_2549 or NZ_CP072018_1_74 or NZ_CP072018_1_749 or NZ_CP072018_1_918. KEGG R04184, R05963; MetaNetX MNXR108717.
- H2O + 3-Ketolactose => beta-D-Glucose + 3-Keto-beta-D-galactose in the cytosol. 3-Ketolactose galactohydrolase (EC 3.2.1.23), encoded by NZ_CP072018_1_1042 or NZ_CP072018_1_49 or NZ_CP072018_1_554 or NZ_CP072018_1_624 or NZ_CP072018_1_77 or NZ_CP072018_1_854 or NZ_CP072018_1_977. KEGG R04783, R06144; MetaNetX MNXR109113.
- H2O + GA1 => Galactose + GA2 in the cytosol. Gal-beta1->3GalNAc-beta1->4Gal-beta1->4Glc-beta1->1'Cer galactohydrolase (EC 3.2.1.23), encoded by NZ_CP072018_1_1042 or NZ_CP072018_1_49 or NZ_CP072018_1_554 or NZ_CP072018_1_624 or NZ_CP072018_1_77 or NZ_CP072018_1_854 or NZ_CP072018_1_977. KEGG R05112, R05994; MetaNetX MNXR109324.
- H2O + GQ1 => Neu5Ac + GT1b in the cytosol. Acylneuraminyl hydrolase (EC 3.2.1.18), encoded by NZ_CP072018_1_1996. KEGG R05115, R05996; MetaNetX MNXR109327.
- H2O + GT1b => Neu5Ac + GD1b in the cytosol. rxn03467 (EC 3.2.1.18), encoded by NZ_CP072018_1_1996. KEGG R05117, R05998; MetaNetX MNXR109328.
- H2O + GT1b => GD1b + 5-acetamido-3,5-dideoxy-D-glycero-alpha-D-galacto-non-2-ulopyranosonate in the cytosol. R05117 (EC 3.2.1.18), encoded by NZ_CP072018_1_1996.
- H2O + GT1b => GD1b + 5-acetamido-3,5-dideoxy-D-glycero-beta-D-galacto-non-2-ulopyranosonate in the cytosol. R05117 (EC 3.2.1.18), encoded by NZ_CP072018_1_1996.
- H2O + Manninotriose => Galactose + Melibiose in the cytosol. rxn03838 (EC 3.2.1.22), encoded by NZ_CP072018_1_1384 or NZ_CP072018_1_937. KEGG R05549, R06096; MetaNetX MNXR101747.
- H2O + Melibiose => D-Glucose + Galactose in the cytosol. melibiose galactohydrolase (EC 3.2.1.22), encoded by NZ_CP072018_1_1384 or NZ_CP072018_1_937. KEGG R01101, R06091; MetaNetX MNXR97317.
- H2O + Melibiose => beta-D-Glucose + alpha-D-Galactose in the cytosol. alpha-D-galactosidase (EC 3.2.1.22), encoded by NZ_CP072018_1_1384 or NZ_CP072018_1_937.
- H2O + Melibiose => ALPHA-D-GLUCOSE + alpha-D-Galactose in the cytosol. melibiose galactohydrolase (EC 3.2.1.22), encoded by NZ_CP072018_1_1384 or NZ_CP072018_1_937.
- H2O + GD1a => Neu5Ac + GM1 in the cytosol. rxn06760 (EC 3.2.1.18), encoded by NZ_CP072018_1_1996. KEGG R04650, R06253; MetaNetX MNXR109025.
- H2O + GM1 => Galactose + GM2 in the cytosol. D-Galactosyl-N-acetyl-D-galactosaminyl-(N-acetylneuraminyl)-D- galactosyl-D-glucosylceramide galactohydrolase (EC 3.2.1.23), encoded by NZ_CP072018_1_1042 or NZ_CP072018_1_49 or NZ_CP072018_1_554 or NZ_CP072018_1_624 or NZ_CP072018_1_77 or NZ_CP072018_1_854 or NZ_CP072018_1_977. KEGG R04633, R06010; MetaNetX MNXR109012.
- H2O + GM1 => beta D-Galactose + GM2 in the cytosol. D-Galactosyl-N-acetyl-D-galactosaminyl-(N-acetylneuraminyl)-D- galactosyl-D-glucosylceramide galactohydrolase (EC 3.2.1.23), encoded by NZ_CP072018_1_1042 or NZ_CP072018_1_49 or NZ_CP072018_1_554 or NZ_CP072018_1_624 or NZ_CP072018_1_77 or NZ_CP072018_1_854 or NZ_CP072018_1_977.
- H2O + GM1 => GM2 + alpha-D-Galactose in the cytosol. D-Galactosyl-N-acetyl-D-galactosaminyl-(N-acetylneuraminyl)-D- galactosyl-D-glucosylceramide galactohydrolase (EC 3.2.1.23), encoded by NZ_CP072018_1_1042 or NZ_CP072018_1_49 or NZ_CP072018_1_554 or NZ_CP072018_1_624 or NZ_CP072018_1_77 or NZ_CP072018_1_854 or NZ_CP072018_1_977.
- H2O + Digalactosylceramide => Galactose + Cerebroside in the cytosol. Digalactosylceramide galactohydrolase (EC 3.2.1.22), encoded by NZ_CP072018_1_1384 or NZ_CP072018_1_937.
- H2O + DGDG => Galactose + MGDG in the cytosol. Digalactosyl-diacylglycerol galactohydrolase (EC 3.2.1.22), encoded by NZ_CP072018_1_1384 or NZ_CP072018_1_937. KEGG R04470; MetaNetX MNXR108908.
- H2O + Chitobiose => 2 N-Acetyl-beta-D-glucosamine in the cytosol. chitobiose N-acetylglucosaminohydrolase (EC 3.2.1.52), encoded by NZ_CP072018_1_1198 or NZ_CP072018_1_1310 or NZ_CP072018_1_2166 or NZ_CP072018_1_2367 or NZ_CP072018_1_2368 or NZ_CP072018_1_2549 or NZ_CP072018_1_74 or NZ_CP072018_1_749 or NZ_CP072018_1_918.
- H2O + Galactosylglycerol => Glycerol + beta D-Galactose in the cytosol. Galactosylglycerol galactohydrolase (EC 3.2.1.22), encoded by NZ_CP072018_1_1384 or NZ_CP072018_1_937.
- H2O + Galactosylglycerol => Glycerol + alpha-D-Galactose in the cytosol. Galactosylglycerol galactohydrolase (EC 3.2.1.22), encoded by NZ_CP072018_1_1384 or NZ_CP072018_1_937.
- H2O + Galactinol => L-Inositol + beta D-Galactose in the cytosol. 1-alpha-D-Galactosyl-myo-inositol galactohydrolase (EC 3.2.1.22), encoded by NZ_CP072018_1_1384 or NZ_CP072018_1_937.
- H2O + Galactinol => L-Inositol + alpha-D-Galactose in the cytosol. 1-alpha-D-Galactosyl-myo-inositol galactohydrolase (EC 3.2.1.22), encoded by NZ_CP072018_1_1384 or NZ_CP072018_1_937.
- H2O + Epimelibiose => alpha-D-Galactose + ALPHA-D-MANNOSE in the cytosol. Epimelibiose galactohydrolase (EC 3.2.1.22), encoded by NZ_CP072018_1_1384 or NZ_CP072018_1_937.
- H2O + Melibiitol => Sorbitol + beta D-Galactose in the cytosol. Melibiitol galactohydrolase (EC 3.2.1.22), encoded by NZ_CP072018_1_1384 or NZ_CP072018_1_937.
- H2O + Melibiitol => Sorbitol + alpha-D-Galactose in the cytosol. Melibiitol galactohydrolase (EC 3.2.1.22), encoded by NZ_CP072018_1_1384 or NZ_CP072018_1_937.
- H2O + Stachyose => Melitose + beta D-Galactose in the cytosol. R03634 (EC 3.2.1.22), encoded by NZ_CP072018_1_1384 or NZ_CP072018_1_937.
- H2O + Stachyose => Melitose + alpha-D-Galactose in the cytosol. R03634 (EC 3.2.1.22), encoded by NZ_CP072018_1_1384 or NZ_CP072018_1_937.
- H2O + GM4 => Cerebroside + 5-acetamido-3,5-dideoxy-D-glycero-alpha-D-galacto-non-2-ulopyranosonate in the cytosol. Acylneuraminyl hydrolase (EC 3.2.1.18), encoded by NZ_CP072018_1_1996.
- H2O + GM4 => Cerebroside + 5-acetamido-3,5-dideoxy-D-glycero-beta-D-galacto-non-2-ulopyranosonate in the cytosol. Acylneuraminyl hydrolase (EC 3.2.1.18), encoded by NZ_CP072018_1_1996.
- H2O + Digalactosylceramide => beta D-Galactose + Cerebroside in the cytosol. Digalactosylceramide galactohydrolase (EC 3.2.1.22), encoded by NZ_CP072018_1_1384 or NZ_CP072018_1_937.
- H2O + Digalactosylceramide => Cerebroside + alpha-D-Galactose in the cytosol. Digalactosylceramide galactohydrolase (EC 3.2.1.22), encoded by NZ_CP072018_1_1384 or NZ_CP072018_1_937.
- H2O + Globoside => Trihexosylceramide + N-Acetyl-beta-D-galactosamine in the cytosol. Trihexosylceramide N-acetylhexosaminohydrolase (EC 3.2.1.52), encoded by NZ_CP072018_1_1198 or NZ_CP072018_1_1310 or NZ_CP072018_1_2166 or NZ_CP072018_1_2367 or NZ_CP072018_1_2368 or NZ_CP072018_1_2549 or NZ_CP072018_1_74 or NZ_CP072018_1_749 or NZ_CP072018_1_918.
- H2O + 2,3-Di-O-acyl-1-O-(6-O-alpha-D-galactosyl-beta-D-galactosyl)-D- glycerol => beta D-Galactose + MGDG in the cytosol. Digalactosyl-diacylglycerol galactohydrolase (EC 3.2.1.22), encoded by NZ_CP072018_1_1384 or NZ_CP072018_1_937.
- H2O + 2,3-Di-O-acyl-1-O-(6-O-alpha-D-galactosyl-beta-D-galactosyl)-D- glycerol => MGDG + alpha-D-Galactose in the cytosol. Digalactosyl-diacylglycerol galactohydrolase (EC 3.2.1.22), encoded by NZ_CP072018_1_1384 or NZ_CP072018_1_937.
- H2O + GD1a => GM1 + 5-acetamido-3,5-dideoxy-D-glycero-alpha-D-galacto-non-2-ulopyranosonate in the cytosol. R04650 (EC 3.2.1.18), encoded by NZ_CP072018_1_1996.
- H2O + GD1a => GM1 + 5-acetamido-3,5-dideoxy-D-glycero-beta-D-galacto-non-2-ulopyranosonate in the cytosol. R04650 (EC 3.2.1.18), encoded by NZ_CP072018_1_1996.
- H2O + GA1 => beta D-Galactose + GA2 in the cytosol. Gal-beta1->3GalNAc-beta1->4Gal-beta1->4Glc-beta1->1'Cer galactohydrolase (EC 3.2.1.23), encoded by NZ_CP072018_1_1042 or NZ_CP072018_1_49 or NZ_CP072018_1_554 or NZ_CP072018_1_624 or NZ_CP072018_1_77 or NZ_CP072018_1_854 or NZ_CP072018_1_977.
- H2O + GA1 => GA2 + alpha-D-Galactose in the cytosol. Gal-beta1->3GalNAc-beta1->4Gal-beta1->4Glc-beta1->1'Cer galactohydrolase (EC 3.2.1.23), encoded by NZ_CP072018_1_1042 or NZ_CP072018_1_49 or NZ_CP072018_1_554 or NZ_CP072018_1_624 or NZ_CP072018_1_77 or NZ_CP072018_1_854 or NZ_CP072018_1_977.
- H2O + GQ1 => GT1b + 5-acetamido-3,5-dideoxy-D-glycero-alpha-D-galacto-non-2-ulopyranosonate in the cytosol. Acylneuraminyl hydrolase (EC 3.2.1.18), encoded by NZ_CP072018_1_1996.
- H2O + GQ1 => GT1b + 5-acetamido-3,5-dideoxy-D-glycero-beta-D-galacto-non-2-ulopyranosonate in the cytosol. Acylneuraminyl hydrolase (EC 3.2.1.18), encoded by NZ_CP072018_1_1996.
- H2O + Manninotriose => Melibiose + alpha-D-Galactose in the cytosol. R05549 (EC 3.2.1.22), encoded by NZ_CP072018_1_1384 or NZ_CP072018_1_937.
- H2O + N-Acetyl-beta-D-glucosaminyl-1,6-(N-acetyl-beta-D-glucosaminyl-1,3)- N-acetyl-D-galactosaminyl-R => N-Acetyl-beta-D-glucosaminyl-1,3-N-acetyl-D-galactosaminyl-R + N-Acetyl-D-glucosamine in the extracellular space. N-acetylglucosaminidase, extracellular (EC 3.2.1.49), encoded by NZ_CP072018_1_1099 or NZ_CP072018_1_15.
- H2O + N-Acetyl-beta-D-glucosaminyl-1,3-N-acetyl-D-galactosaminyl-R => N-Acetyl-D-glucosamine + -[GalNAc(alpha1->O)]Ser- in the extracellular space. N-acetylglucosaminidase, extracellular (EC 3.2.1.49), encoded by NZ_CP072018_1_1099 or NZ_CP072018_1_15.
- H2O + -[GalNAc(alpha1->O)]Ser- => N-Acetyl-D-chondrosamine + Protein-Linked Serine Or Threonine Residue (O-Glycosylation Site)-e0 in the extracellular space. N-acetylglucosaminidase, extracellular (EC 3.2.1.49), encoded by NZ_CP072018_1_1099 or NZ_CP072018_1_15.
- H2O + 3'-sialyllactose-c0 => LACT + Neu5Ac in the cytosol. 3’-Sialyllactose hydrolase (EC 3.2.1.18), encoded by NZ_CP072018_1_1996.
- H2O + 6'-sialyllactose-c0 => LACT + Neu5Ac in the cytosol. 6’-Sialyllactose hydrolase (EC 3.2.1.18), encoded by NZ_CP072018_1_1996.

Genes: NZ_CP072018_1_1198, NZ_CP072018_1_1310, NZ_CP072018_1_2166, NZ_CP072018_1_2367, NZ_CP072018_1_2368, NZ_CP072018_1_2549, NZ_CP072018_1_74, NZ_CP072018_1_749, NZ_CP072018_1_918, NZ_CP072018_1_1042, NZ_CP072018_1_49, NZ_CP072018_1_554, NZ_CP072018_1_624, NZ_CP072018_1_77, NZ_CP072018_1_854, NZ_CP072018_1_977, NZ_CP072018_1_1384, NZ_CP072018_1_937, NZ_CP072018_1_1996, NZ_CP072018_1_1099, NZ_CP072018_1_15

Subsystem: MUC-GLYCAN DEG